Sinorhizobium_meliloti_1021_SEED_model (Unsaif/metabolic_modelling_advancements): Inositol phosphate metabolism
Organism: Sinorhizobium meliloti 1021
6 reactions and 7 genes.
The model file names no subsystems; reactions are grouped by the subsystem or pathway that their identifiers have in BiGG, VMH, KEGG or MetaCyc, so a group may be only a fragment of its pathway.

- H2O + Inositol 4-phosphate -> L-Inositol + H+ + Phosphate in the cytosol_0. myo-Inositol 4-phosphate phosphahydrolase (EC 3.1.3.25), encoded by smc03994 or smb20362 or smb20159 or smb20150.
- 2-Inosose -> H2O + DKDI in the cytosol_0. 2,4,6/3,5-Pentahydroxycyclohexanone hydro-lyase (EC 4.2.1.44), encoded by smc00433.
- H2O + DKDI -> 5-Deoxy glucuronic acid + H+ in the cytosol_0. rxn12147 (EC 3.7.1.-, 3.7.1.22), encoded by smc01166.
- 5-Deoxy glucuronic acid <-> DKH in the cytosol_0. rxn12146 (EC 5.3.1.-), encoded by smc00432.
- Inositol 1-phosphate + H2O -> L-Inositol + H+ + Phosphate in the cytosol_0. myo-Inositol 1-phosphate phosphahydrolase (EC 3.1.3.25), encoded by smc03994 or smb20362 or smb20159 or smb20150.
- DKHP <-> Glycerone-phosphate + 3-Oxopropanoate in the cytosol_0. 5-Dehydro-2-deoxy-D-glyconate-6-phosphate (EC 4.1.2.29), encoded by unknown gene.

Genes: smc01166, smc03994, smb20362, smb20159, smb20150, smc00433, smc00432